Cecum.out.p_ctg.gfa.seq.fa.len.circular.fa.120 (ParkinsonLab/ChickenGIT_modeling): long-chain fatty acid activation
Organism: an organism or community that the file does not name
33 reactions.

reaction | equation | compartment | EC | gene rule | PMID
Butanoate:CoA ligase (AMP-forming) | ATP + CoA + Butyrate => PPi + H+ + AMP + Butyryl-CoA | cytosol | 6.2.1.3 | - | -
Palmitate:CoA ligase (AMP-forming) | ATP + CoA + Palmitate => PPi + H+ + AMP + Palmitoyl-CoA | cytosol | 6.2.1.3 | - | -
FACOAL140(ISO) | ATP + CoA + fa1 => PPi + AMP + fa1coa | cytosol | 6.2.1.3 | - | -
FACOAL150(anteiso) | ATP + CoA + fa4 => PPi + AMP + fa4coa | cytosol | 6.2.1.3 | - | -
FACOAL150(ISO) | ATP + CoA + fa3 => PPi + AMP + fa3coa | cytosol | 6.2.1.3 | - | -
FACOAL160(ISO) | ATP + CoA + fa6 => PPi + AMP + fa6coa | cytosol | 6.2.1.3 | - | -
FACOAL170(anteiso) | ATP + CoA + fa12 => PPi + AMP + fa12coa | cytosol | 6.2.1.3 | - | -
FACOAL170(ISO) | ATP + CoA + fa11 => PPi + AMP + fa11coa | cytosol | 6.2.1.3 | - | -
acyl-coenzyme A ligase | ATP + CoA + Myristic acid => PPi + H+ + AMP + Myristoyl-CoA | cytosol | 6.2.1.3 | - | -
fatty-acid-CoA ligase (decanoate transport via vectoral Co-A coupling) | ATP [cytosol] + CoA [cytosol] + H+ [extracellular space] + Decanoate [extracellular space] => PPi [cytosol] + 2 H+ [cytosol] + AMP [cytosol] + Decanoyl-CoA [cytosol] | several | 6.2.1.3 | - | -
fatty-acid-CoA ligase (dodecanoate transport via vectoral Co-A coupling) | ATP [cytosol] + CoA [cytosol] + H+ [extracellular space] + ddca [extracellular space] => PPi [cytosol] + 2 H+ [cytosol] + AMP [cytosol] + Lauroyl-CoA [cytosol] | several | 6.2.1.3 | - | -
fatty-acid-CoA ligase (tetradecanoate transport via vectoral Co-A coupling) | ATP [cytosol] + CoA [cytosol] + H+ [extracellular space] + Myristic acid [extracellular space] => PPi [cytosol] + 2 H+ [cytosol] + AMP [cytosol] + Myristoyl-CoA [cytosol] | several | 6.2.1.3 | - | -
fatty-acid-CoA ligase (tetradecenoate transport via vectoral Co-A coupling) | ATP [cytosol] + CoA [cytosol] + H+ [extracellular space] + tetradecenoate [extracellular space] => PPi [cytosol] + H+ [cytosol] + AMP [cytosol] + Tetradecenoyl-CoA [cytosol] | several | 6.2.1.3 | - | -
fatty-acid-CoA ligase (hexadecanoate transport via vectoral Co-A coupling) | ATP [cytosol] + CoA [cytosol] + H+ [extracellular space] + Palmitate [extracellular space] => PPi [cytosol] + 2 H+ [cytosol] + AMP [cytosol] + Palmitoyl-CoA [cytosol] | several | 6.2.1.3 | - | -
fatty-acid-CoA ligase (hexadecenoate transport via vectoral Co-A coupling) | ATP [cytosol] + CoA [cytosol] + H+ [extracellular space] + hexadecenoate [extracellular space] => PPi [cytosol] + H+ [cytosol] + AMP [cytosol] + Hexadecenoyl-CoA [cytosol] | several | 6.2.1.3 | - | -
fatty-acid-CoA ligase (octadecanoate transport via vectoral Co-A coupling) | ATP [cytosol] + CoA [cytosol] + H+ [extracellular space] + ocdca [extracellular space] => PPi [cytosol] + 2 H+ [cytosol] + AMP [cytosol] + strcoa [cytosol] | several | 6.2.1.3 | - | -
fatty-acid-CoA ligase (octadecenoate transport via vectoral Co-A coupling) | ATP [cytosol] + CoA [cytosol] + H+ [extracellular space] + octadecenoate [extracellular space] => PPi [cytosol] + H+ [cytosol] + AMP [cytosol] + Octadecenoyl-CoA [cytosol] | several | 6.2.1.3 | - | -
fatty-acid-CoA ligase (hexanoate transport via vectoral Co-A coupling) | ATP [cytosol] + CoA [cytosol] + H+ [extracellular space] + Hexanoate [extracellular space] => PPi [cytosol] + 2 H+ [cytosol] + AMP [cytosol] + Hexanoyl-CoA [cytosol] | several | 6.2.1.3 | - | -
fatty-acid-CoA ligase (octanoate transport via vectoral Co-A coupling) | ATP [cytosol] + CoA [cytosol] + H+ [extracellular space] + octanoate [extracellular space] => PPi [cytosol] + 2 H+ [cytosol] + AMP [cytosol] + Octanoyl-CoA [cytosol] | several | 6.2.1.3 | - | -
octanoyl-CoA ligase | ATP + CoA + octanoate => PPi + H+ + AMP + Octanoyl-CoA | cytosol | 6.2.1.3 | - | -
fatty-acid--CoA ligase (octadecynoate) | ATP + CoA + octadecynoate => PPi + AMP + Octadecynoyl-CoA | cytosol | 6.2.1.3 | - | -
acyl-coenzyme A ligase | ATP + CoA + ocdca => PPi + H+ + AMP + strcoa | cytosol | 6.2.1.3 | - | -
acyl-coenzyme A ligase | ATP + CoA + ddca => PPi + H+ + AMP + Lauroyl-CoA | cytosol | 6.2.1.3 | - | -
fatty-acid--CoA ligase (decanoate), peroxisomal | ATP + CoA + Decanoate => PPi + H+ + AMP + Decanoyl-CoA | cytosol | 6.2.1.3 | - | -
fatty-acid--CoA ligase (Iso-C16:1) | ATP + CoA + Fatty acid (Iso-C16:1) <=> PPi + H+ + AMP + Iso-C16:1 CoA | cytosol | 6.2.1.3 | - | -
fatty-acid--CoA ligase (anteiso-C17:1) | ATP + CoA + Fatty acid (Anteiso-C17:1) <=> PPi + H+ + AMP + Anteiso-C17:1 CoA | cytosol | 6.2.1.3 | - | -
fatty-acid--CoA ligase (Iso-C17:1) | ATP + CoA + Fatty acid (Iso-C17:1) <=> PPi + H+ + AMP + Iso-C17:1 CoA | cytosol | 6.2.1.3 | - | -
fatty-acid--CoA ligase (Iso-C14:0) | ATP + CoA + fa1 => PPi + AMP + Iso-C14:0 CoA | cytosol | 6.2.1.3 | - | -
fatty-acid--CoA ligase (anteiso-C15:0) | ATP + CoA + fa4 => PPi + AMP + Anteiso-C15:0 CoA | cytosol | 6.2.1.3 | - | -
fatty-acid--CoA ligase (Iso-C15:0) | ATP + CoA + fa3 => PPi + AMP + Iso-C15:0 CoA | cytosol | 6.2.1.3 | - | -
fatty-acid--CoA ligase (Iso-C16:0) | ATP + CoA + fa6 => PPi + AMP + Iso-C16:0 CoA | cytosol | 6.2.1.3 | - | -
fatty-acid--CoA ligase (Iso-C17:0) | ATP + CoA + fa11 => PPi + AMP + Iso-C17:0 CoA | cytosol | 6.2.1.3 | - | -
acyl coa transferase (c18:1(c9)) | ATP + CoA + Oleate => PPi + H+ + AMP + cis-octadec-9-enoyl-coa | cytosol | 6.2.1.3 | - | -